De Novo Triacylglycerol Biosynthesis TG(i-24:0/i-12:0/20:0) (SMP0042981, PW043885)

Organism: Homo sapiens
Category: Metabolic

Description
A triglyceride (TG, triacylglycerol, TAG, or triacylglyceride) is an ester derived from glycerol and three fatty acids. Triglycerides are the main constituents of body fat in humans and other animals, as well as vegetable fat. They are also present in the blood to enable the bidirectional transference of adipose fat and blood glucose from the liver, and are a major component of human skin oils. (Wikipedia) De novo biosynthesis of triglycerides is also known as the phosphatidic acid pathway, and it is mainly associated with the liver and adipose tissue. All membrane-localized enzymes are coloured dark green in the image. First, dihydroxyacetone phosphate (or glycerone phosphate) from glycolysis is used by the cytosolic enzyme glycerol-3-phosphate dehydrogenase [NAD(+)] to synthesize sn-glycerol 3-phosphate. Second, the mitochondrial outer membrane enzyme glycerol-3-phosphate acyltransferase esterifies an acyl-group to the sn-1 position of sn-glycerol 3-phosphate to form 1-acyl-sn-glycerol 3-phosphate (lysophosphatidic acid or LPA). The next three steps are localized to the endoplasmic reticulum membrane. The enzyme 1-acyl-sn-glycerol-3-phosphate acyltransferase converts LPA into phosphatidic acid (1,2-diacyl-sn-glycerol 3-phosphate) by esterifying an acyl-group to the sn-2 position of the glycerol backbone. Next, magnesium-dependent phosphatidate phosphatase catalyzes the conversion of phosphatidic acid into diacylglycerol. Last, the enzyme diacylglycerol O-acyltransferase synthesizes triacylglycerol from diacylglycerol and a fatty acyl-CoA.

Steps
1. NADH + Dihydroxyacetone phosphate + Hydrogen Ion => NAD + Glycerol 3-phosphate; catalyst: Glycerol-3-phosphate dehydrogenase [NAD(+)], cytoplasmic (GPD1)
2. Isotetracosanoyl-CoA + Glycerol 3-phosphate => Coenzyme A + LPA(i-24:0/0:0); catalyst: Glycerol-3-phosphate acyltransferase 1, mitochondrial (GPAM)
3. Isododecanoyl-CoA + LPA(i-24:0/0:0) => Coenzyme A + PA(i-24:0/i-12:0); catalyst: 1-acyl-sn-glycerol-3-phosphate acyltransferase alpha (AGPAT1)
4. Water + PA(i-24:0/i-12:0) => Phosphate + DG(i-24:0/i-12:0/0:0); catalyst: Phosphatidate phosphatase LPIN1 (LPIN1)
5. Eicosanoyl-CoA + DG(i-24:0/i-12:0/0:0) => Coenzyme A + TG(i-24:0/i-12:0/20:0); catalyst: Diacylglycerol O-acyltransferase 1 (DGAT1)

Linked pathways
Glycolysis via Dihydroxyacetone phosphate

Proteins
Glycerol-3-phosphate acyltransferase 1, mitochondrial (GPAM, Q9HCL2); Glycerol-3-phosphate dehydrogenase [NAD(+)], cytoplasmic (GPD1, P21695); 1-acyl-sn-glycerol-3-phosphate acyltransferase alpha (AGPAT1, Q99943); Diacylglycerol O-acyltransferase 1 (DGAT1, O75907); Phosphatidate phosphatase LPIN1 (LPIN1, Q14693)

Metabolites
Coenzyme A; DG(i-24:0/i-12:0/0:0); Dihydroxyacetone phosphate; Eicosanoyl-CoA; Glycerol 3-phosphate; Hydrogen Ion; Isododecanoyl-CoA; Isotetracosanoyl-CoA; LPA(i-24:0/0:0); NAD; NADH; PA(i-24:0/i-12:0); Phosphate; TG(i-24:0/i-12:0/20:0); Water

References
PMID 18238778, PMID 21873652, PMID 16214399, PMID 8944226, PMID 24549054, PMID 7772607, PMID 14702039, PMID 17974005